AGORA2 Pseudomonas aeruginosa LESB58: Glycolysis/gluconeogenesis
Organism: Pseudomonas aeruginosa LESB58
29 reactions and 69 genes.
Reactions are grouped by the subsystem they have in other AGORA2 strains.

reaction | equation | compartment | EC | gene rule | PMID
ALCD2x: alcohol dehydrogenase (ethanol) | Ethanol + NAD+ <=> Acetaldehyde + H+ + NADH | cytoplasm | 1.1.1.1, 1.1.1.71 | PLES_RS21520 or PLES_RS28690 or WP_012614233.1 or PLES_RS16015 or PLES_RS16620 or WP_003113628.1 or PLES_RS15700 or PLES_RS29925 or WP_012614171.1 or WP_003119102.1 or PLES_RS17240 or WP_012614393.1 or WP_012614171.1 or WP_003119102.1 or PLES_RS15700 or PLES_RS29925 or WP_012614233.1 or PLES_RS16015 or WP_003113628.1 or PLES_RS16620 or PLES_RS21520 or PLES_RS28690 or WP_012614393.1 or PLES_RS17240 | -
ALDD2x: Aldehyde Dehydrogenase (Acetaldehyde, NAD) | Acetaldehyde + H2O + NAD+ => Acetate + 2 H+ + NADH | cytoplasm | 1.2.1.3, 1.2.1.5 | PLES_RS04990 or WP_003115507.1 or WP_003107137.1 or WP_012614561.1 or PLES_RS03820 or PLES_RS29325 or WP_003117754.1 or WP_003159318.1 or PLES_RS17275 or WP_003161842.1 or WP_003098285.1 or WP_003086325.1 or WP_003101230.1 or WP_003101377.1 or WP_003160318.1 or PLES_RS01860 or WP_003118247.1 or WP_012613467.1 or PLES_RS01105 | -
ACS: Acetyl Coenzyme A Synthetase | Acetate + ATP + CoA => Acetyl-CoA + AMP + Diphosphate | cytoplasm | 6.2.1.1 | PLES_RS26355 or WP_003161366.1 or PLES_RS22825 or WP_003110260.1 | -
PDHbr: pyruvate dehydrogenase (dihydrolipoamide) reversible | S-Acetyldihydrolipoamide + CoA <=> Acetyl-CoA + dihydrolipoamide | cytoplasm | 2.3.1.12 | PLES_RS27815 or PLES_RS04005 | -
PDHc: pyruvate dehydrogenase (dihydrolipoamide dehydrogenase) | dihydrolipoamide + NAD+ => H+ + lipoamide + NADH | cytoplasm | 1.8.1.4 | PLES_RS15825 or PLES_RS26860 or PLES_RS19340 or PLES_RS13595 | -
ALDD8x: aldehyde dehydrogenase D glyceraldehyde NAD | D-Glyceraldehyde + H2O + NAD+ => D-glycerate + 2 H+ + NADH | cytoplasm | - | PLES_RS01860 or WP_003118247.1 or WP_012613467.1 or PLES_RS01105 or WP_003101377.1 or WP_003101230.1 or WP_003160318.1 or WP_003098285.1 or WP_003086325.1 or WP_003161842.1 or PLES_RS17275 or PLES_RS03820 or WP_003117754.1 or PLES_RS29325 or WP_003159318.1 or WP_012614561.1 or PLES_RS04990 or WP_003115507.1 or WP_003107137.1 | -
ENO: Enolase | D-Glycerate 2-phosphate <=> H2O + Phosphoenolpyruvate | cytoplasm | 4.2.1.11 | 557722.4.1447_3.peg | -
PYK: Pyruvate Kinase | ADP + H+ + Phosphoenolpyruvate => ATP + Pyruvate | cytoplasm | 2.7.1.40 | 557722.4.4034_36.peg or 557722.4.4832_36.peg | -
LDH_L: L-Lactate Dehydrogenase | L-lactate + NAD+ <=> H+ + NADH + Pyruvate | cytoplasm | 1.1.1.27 | PLES_RS26555 or PLES_RS15165 or PLES_RS26555 or PLES_RS15165 | -
PPS: phosphoenolpyruvate synthase | ATP + H2O + Pyruvate => AMP + 2 H+ + Phosphoenolpyruvate + phosphate | cytoplasm | 2.7.9.2 | WP_003087815.1 or WP_012614288.1 or PLES_RS18405 | -
FRUK: fructose-1-phosphate kinase | ATP + D-Fructose 1-phosphate => ADP + D-Fructose 1,6-bisphosphate + H+ | cytoplasm | 2.7.1.56 | unknown gene and (WP_012613743.1 or PLES_RS07650) | -
FBA: Fructose-Bisphosphate Aldolase | D-Fructose 1,6-bisphosphate <=> Dihydroxyacetone phosphate + Glyceraldehyde 3-phosphate | cytoplasm | 4.1.2.13 | 557722.4.578_5.peg | -
TPI: Triose-Phosphate Isomerase | Dihydroxyacetone phosphate <=> Glyceraldehyde 3-phosphate | cytoplasm | 5.3.1.1 | 557722.4.5274_45.peg | -
GAPD: Glyceraldehyde-3-Phosphate Dehydrogenase | Glyceraldehyde 3-phosphate + NAD+ + phosphate <=> 3-Phospho-D-glyceroyl phosphate + H+ + NADH | cytoplasm | 1.2.1.12, 1.2.1.59 | 557722.4.1946_11.peg or 557722.4.3060_13.peg | -
ACYP: Acylphosphatase | 3-Phospho-D-glyceroyl phosphate + H2O => 3-Phospho-D-glycerate + H+ + phosphate | cytoplasm | 3.6.1.7 | PLES_RS22460 | -
PGK: Phosphoglycerate Kinase | 3-Phospho-D-glycerate + ATP <=> 3-Phospho-D-glyceroyl phosphate + ADP | cytoplasm | 2.7.2.3 | 557722.4.575_30.peg | -
DPGM: Diphosphoglyceromutase | 3-Phospho-D-glyceroyl phosphate <=> 2,3-bisphosphonato-D-glycerate(5-) + H+ | cytoplasm | 5.4.2.4 | PLES_RS29375 or PLES_RS11070 | -
GAPD_NADP: D-Glyceraldehyde-3-phosphate:NADP+ oxidoreductase(phosphorylating) | Glyceraldehyde 3-phosphate + NADP+ + phosphate <=> 3-Phospho-D-glyceroyl phosphate + H+ + NADPH | cytoplasm | 1.2.1.13, 1.2.1.59 | 557722.4.2133_15.peg or 557722.4.3060_13.peg | -
PGM: Phosphoglycerate Mutase | D-Glycerate 2-phosphate <=> 3-Phospho-D-glycerate | cytoplasm | 5.4.2.1, 5.4.2.11, 5.4.2.12 | 557722.4.5675_34.peg | -
FBP: Fructose-Bisphosphatase | D-Fructose 1,6-bisphosphate + H2O => D-Fructose 6-phosphate + phosphate | cytoplasm | 3.1.3.11 | 557722.4.5653_8.peg | -
G6PI3: beta-D-Glucose 6-phosphate ketol-isomerase | beta-D-glucose 6-phosphate <=> D-Fructose 6-phosphate | cytoplasm | 5.3.1.9 | WP_003100194.1 or PLES_RS26350 | -
PFK: Phosphofructokinase | ATP + D-Fructose 6-phosphate => ADP + D-Fructose 1,6-bisphosphate + H+ | cytoplasm | 2.7.1.11 | - | -
PGI: Glucose-6-Phosphate Isomerase | D-Glucose 6-phosphate <=> D-Fructose 6-phosphate | cytoplasm | 5.3.1.9 | 557722.4.5257_27.peg | -
GALM1r: aldose 1-epimerase (glucose), reversible | beta D-glucose <=> D-glucose | cytoplasm | 5.1.3.3 | PLES_RS29900 or PLES_RS09760 | -
HEX1: Hexokinase (D-Glucose:ATP) | ATP + D-glucose => ADP + D-Glucose 6-phosphate + H+ | cytoplasm | 2.7.1.1, 2.7.1.2 | WP_003114838.1 or PLES_RS09720 | -
G6PI: alpha-D-Glucose 6-phosphate ketol-isomerase | D-Glucose 6-phosphate <=> beta-D-glucose 6-phosphate | cytoplasm | 5.3.1.9 | PLES_RS26350 or WP_003100194.1 | -
PGMT: Phosphoglucomutase | D-Glucose 1-phosphate <=> D-Glucose 6-phosphate | cytoplasm | 5.4.2.2, 5.4.2.5, 5.4.2.8 | PLES_RS29375 | -
HEXb: ATPD-glucose 6-phosphotransferase | ATP + beta D-glucose => ADP + beta-D-glucose 6-phosphate + H+ | cytoplasm | 2.7.1.1 | PLES_RS09720 or WP_003114838.1 | -
PFK_2: Phosphofructokinase | ATP + D-Tagatose 6-phosphate => ADP + H+ + D-Tagatose 1,6-biphosphate | cytoplasm | 2.7.1.11 | unknown gene and (WP_012613743.1 or PLES_RS07650) | -